A KEGG organism pathway
Organism: Burkholderia pseudomallei 1106a (Prokaryotes > Bacteria > Betaproteobacteria > Burkholderia)
The steps and any description are KEGG's general ones. This genome's genes are matched to them by orthology.
Only part of this genome's gene assignments is listed here.

[Reaction sequence 1]
(1) Choline => Betaine aldehyde. Choline + Acceptor <=> Betaine aldehyde + Reduced acceptor (R01025, EC 1.1.99.1). Catalysed by choline dehydrogenase: betA (BURPS1106A_A1837).
(2) Betaine aldehyde => Betaine. Betaine aldehyde + NAD+ + H2O <=> Betaine + NADH + 2 H+ (R02565, EC 1.2.1.8). Catalysed by betaine-aldehyde dehydrogenase: betB (BURPS1106A_A1836). Alternatively: Betaine aldehyde + NADP+ + H2O <=> Betaine + NADPH + 2 H+ (R02566, EC 1.2.1.8). Catalysed by betaine-aldehyde dehydrogenase: betB.

[Reaction sequence 2 (genes listed for only part of it)]
(1) Tetrahydrofolate <=> 5,10-Methylenetetrahydrofolate. 5,10-Methylenetetrahydrofolate + Glycine + H2O <=> Tetrahydrofolate + L-Serine (R00945, EC 2.1.2.1). Catalysed by glycine hydroxymethyltransferase: glyA_1 (BURPS1106A_3234), glyA_2 (BURPS1106A_A0740).
(2) 5,10-Methylenetetrahydrofolate <=> 5,10-Methenyltetrahydrofolate. 5,10-Methylenetetrahydrofolate + NADP+ <=> 5,10-Methenyltetrahydrofolate + NADPH (R01220, EC 1.5.1.5). Catalysed by methylenetetrahydrofolate dehydrogenase (NADP+) / methenyltetrahydrofolate cyclohydrolase: folD (BURPS1106A_2672).
(3) 5,10-Methenyltetrahydrofolate <=> 10-Formyltetrahydrofolate. 5,10-Methenyltetrahydrofolate + H2O <=> 10-Formyltetrahydrofolate + H+ (R01655, EC 3.5.4.9). Catalysed by methylenetetrahydrofolate dehydrogenase (NADP+) / methenyltetrahydrofolate cyclohydrolase: folD.
(4) 10-Formyltetrahydrofolate <=> Tetrahydrofolate. Reaction R00943.

[Reaction sequence 3 (genes listed for only part of it)]
(1) L-Methionine => S-Adenosyl-L-methionine. Orthophosphate + Diphosphate + S-Adenosyl-L-methionine <=> ATP + L-Methionine + H2O (R00177, EC 2.5.1.6). Catalysed by S-adenosylmethionine synthetase: metK (BURPS1106A_0211).
(2) S-Adenosyl-L-methionine => S-Adenosyl-L-homocysteine. S-Adenosyl-L-methionine + DNA cytosine <=> S-Adenosyl-L-homocysteine + 5-Methylcytosine in DNA (R04858, EC 2.1.1.37). Catalysed by DNA (cytosine-5)-methyltransferase 1: BURPS1106A_3681.
(3) S-Adenosyl-L-homocysteine => L-Homocysteine. S-Adenosyl-L-homocysteine + H2O <=> Adenosine + L-Homocysteine (R00192, EC 3.13.2.1). Catalysed by adenosylhomocysteinase: ahcY (BURPS1106A_3919).
(4) L-Serine + L-Homocysteine => L-Cystathionine. Reaction R01290.

[Further reactions]
5-Methyltetrahydrofolate <=> Tetrahydrofolate. 5-Methyltetrahydrofolate + L-Homocysteine <=> Tetrahydrofolate + L-Methionine (R00946, EC 2.1.1.13). Catalysed by 5-methyltetrahydrofolate--homocysteine methyltransferase: metH (BURPS1106A_0433), metH (BURPS1106A_0434).
Tetrahydrofolate <=> 5,10-Methylenetetrahydrofolate. [Protein]-S8-aminomethyldihydrolipoyllysine + Tetrahydrofolate <=> Dihydrolipoylprotein + 5,10-Methylenetetrahydrofolate + Ammonia (R04125, EC 2.1.2.10). Catalysed by glycine cleavage system T protein (aminomethyltransferase): gcvT (BURPS1106A_3997).
5,10-Methylenetetrahydrofolate <=> Dihydrofolate. dUMP + 5,10-Methylenetetrahydrofolate <=> Dihydrofolate + dTMP (R02101, EC 2.1.1.45). Catalysed by thymidylate synthase: thyA (BURPS1106A_2895), BURPS1106A_A1475.
Dihydrofolate <=> Tetrahydrofolate. Tetrahydrofolate + NAD+ <=> Dihydrofolate + NADH + H+ (R00936, EC 1.5.1.3). Catalysed by dihydrofolate reductase: folA (BURPS1106A_2902).
Dihydrofolate <=> Tetrahydrofolate. Tetrahydrofolate + NADP+ <=> Dihydrofolate + NADPH + H+ (R00939, EC 1.5.1.3). Catalysed by dihydrofolate reductase: folA.
5,10-Methylenetetrahydrofolate => 5-Methyltetrahydrofolate. 5-Methyltetrahydrofolate + NAD+ <=> 5,10-Methylenetetrahydrofolate + NADH + H+ (R07168, EC 1.5.1.54). Catalysed by methylenetetrahydrofolate reductase (NADH): metF (BURPS1106A_3917).
5,10-Methenyltetrahydrofolate => Folinic acid. Folinic acid <=> 5,10-Methenyltetrahydrofolate + H2O (R02300, EC 2.1.2.10). Catalysed by glycine cleavage system T protein (aminomethyltransferase): gcvT.
5,10-Methenyltetrahydrofolate => Tetrahydrofolate. 5'-Phosphoribosylglycinamide + 5,10-Methenyltetrahydrofolate + H2O <=> 5'-Phosphoribosyl-N-formylglycinamide + Tetrahydrofolate (R04326, EC 2.1.2.2). Catalysed by phosphoribosylglycinamide formyltransferase 1: purN (BURPS1106A_0973).
10-Formyltetrahydrofolate => Tetrahydrofolate. 10-Formyltetrahydrofolate + H2O <=> Formate + Tetrahydrofolate (R00944, EC 3.5.1.10). Catalysed by formyltetrahydrofolate deformylase: purU (BURPS1106A_0607), purU (BURPS1106A_A0751).
10-Formyltetrahydrofolate <=> Tetrahydrofolate. 10-Formyltetrahydrofolate + 5'-Phosphoribosylglycinamide <=> Tetrahydrofolate + 5'-Phosphoribosyl-N-formylglycinamide (R04325, EC 2.1.2.2). Catalysed by phosphoribosylglycinamide formyltransferase 1: purN.
10-Formyltetrahydrofolate <=> Tetrahydrofolate. 10-Formyltetrahydrofolate + 1-(5'-Phosphoribosyl)-5-amino-4-imidazolecarboxamide <=> Tetrahydrofolate + 1-(5'-Phosphoribosyl)-5-formamido-4-imidazolecarboxamide (R04560, EC 2.1.2.3). Catalysed by phosphoribosylaminoimidazolecarboxamide formyltransferase / IMP cyclohydrolase: purH (BURPS1106A_3398).
Folate => Tetrahydrofolate. Tetrahydrofolate + 2 NAD+ <=> Folate + 2 NADH + 2 H+ (R00937, EC 1.5.1.3). Catalysed by dihydrofolate reductase: folA.
Folate => Tetrahydrofolate. Tetrahydrofolate + 2 NADP+ <=> Folate + 2 NADPH + 2 H+ (R00940, EC 1.5.1.3). Catalysed by dihydrofolate reductase: folA.
Folate <=> Dihydrofolate. Dihydrofolate + NAD+ <=> Folate + NADH + H+ (R02235, EC 1.5.1.3). Catalysed by dihydrofolate reductase: folA.
Folate <=> Dihydrofolate. Dihydrofolate + NADP+ <=> Folate + NADPH + H+ (R02236, EC 1.5.1.3). Catalysed by dihydrofolate reductase: folA.

[Other genes on the map]
gcvP (BURPS1106A_4000): glycine dehydrogenase [K00281; EC 1.4.4.2]
lpdA (BURPS1106A_1774): 2-oxoglutarate dehydrogenase, E3 component, dihydrolipoamide dehydrogenase [K00382; EC 1.8.1.4]
lpdA (BURPS1106A_2665): pyruvate dehydrogenase complex E3 component, dihydrolipoamide dehydrogenase [K00382; EC 1.8.1.4]
lpdA (BURPS1106A_A3064): 2-oxoisovalerate dehydrogenase complex E3 component, dihydrolipoamide dehydrogenase [K00382; EC 1.8.1.4]
gcvH (BURPS1106A_3998): glycine cleavage system H protein [K02437]

This pathway is One carbon pool by folate - Burkholderia pseudomallei 1106a.
KEGG pathway bpl00670
Class: Metabolism > Metabolism of cofactors and vitamins

[Modules complete in this genome]
Tetrahydrofolate biosynthesis, GTP => THF (M00126)
Betaine biosynthesis, choline => betaine (M00555)
Glycine cleavage system (M00621)
